Pathway: Biosynthesis of siderophore group nonribosomal peptides - Serratia sp. B1
KEGG pathway serb01053
Organism: Serratia sp. B1 (Prokaryotes > Bacteria > Enterobacteria > Serratia)
Projected from a reference pathway through KEGG orthologs, so not all of it need apply to this organism.
Only part of this genome's gene assignments is listed here.
Class: Metabolism > Metabolism of terpenoids and polyketides

## Reactions
* (2S,3S)-2,3-Dihydro-2,3-dihydroxybenzoate => 2,3-Dihydroxybenzoate. (2S,3S)-2,3-Dihydro-2,3-dihydroxybenzoate + NAD+ <=> 2,3-Dihydroxybenzoate + NADH + H+ (R01505, EC 1.3.1.28). Catalysed by 2,3-dihydro-2,3-dihydroxybenzoate dehydrogenase: dhbA (QEP77_06500).
